Carbon fixation pathways in prokaryotes in Chlamydia trachomatis L2b/Ams4
Subsystem of Path2Models BMID000000142837, a genome-scale metabolic model of Chlamydia trachomatis L2b/Ams4. It holds 15 reactions and 22 genes.
The model assigns no subsystems; reactions are grouped by the KEGG pathway of their KEGG reaction, so a group may be only a fragment of its pathway. Arrows are two-way because the pipeline did not curate directions.

reaction | equation | compartment | EC | gene rule | PMID
MNXR4958_i: Succinate:CoA ligase (ADP-forming) | ADP + phosphate + succinyl-CoA(5-) <=> CoA + succinate(2-) + ATP | intracellular | 6.2.1.4, 6.2.1.5 | L2BAMS4_00874 or L2BAMS4_00875 | -
MNXR55430_i: Succinate:(acceptor) oxidoreductase | H(+) + succinate(2-) + FAD <=> H(+) + FADH2 + fumarate(2-) | intracellular | 1.3.5.1, 1.3.99.1 | L2BAMS4_00619 or L2BAMS4_00620 or L2BAMS4_00621 | -
MNXR2338_i: (S)-malate hydro-lyase (fumarate-forming) | H2O + fumarate(2-) <=> (S)-malate | intracellular | 4.2.1.2 | L2BAMS4_00912 | -
MNXR3464_i: (S)-malate:NAD+ oxidoreductase | H(+) + NADH(2-) + oxaloacetate <=> NAD(+) + (S)-malate | intracellular | 1.1.1.299, 1.1.1.37, 1.1.1.38 | L2BAMS4_00390 | -
MNXR14596_i: succinyl-CoA:malate CoA-transferase | succinyl-CoA(5-) + (S)-malate <=> (S)-malyl-CoA + succinate(2-) | intracellular | 2.8.3.- | L2BAMS4_00874 or L2BAMS4_00875 | -
MNXR3644_i: 5-methyltetrahydrofolate:NAD+ oxidoreductase | H(+) + NADH(2-) + (6R)-5,10-methylenetetrahydrofolate <=> 5-methyltetrahydrofolate(2-) + NAD(+) | intracellular | 1.5.1.20 | - | -
MNXR358_i: Acetyl-CoA:carbon-dioxide ligase (ADP-forming) | H(+) + malonyl-CoA(5-) + ADP + phosphate <=> acetyl-CoA(4-) + ATP + bicarbonate | intracellular | 6.4.1.2 | L2BAMS4_00125 or L2BAMS4_00126 or L2BAMS4_00271 or L2BAMS4_00299 | -
MNXR56605_i: pyruvate:ferredoxin 2-oxidoreductase (CoA-acetylating) | H(+) + CO(2) + reduced ferredoxin + acetyl-CoA(4-) <=> CoA + oxidized ferredoxin + pyruvate | intracellular | 1.2.7.-, 1.2.7.1 | L2BAMS4_00251 or L2BAMS4_00252 or L2BAMS4_00253 or L2BAMS4_00585 | -
MNXR3972_i: 2-oxoglutarate:ferredoxin oxidoreductase (decarboxylating) | 2 H(+) + CO(2) + 2 reduced ferredoxin + succinyl-CoA(5-) <=> CoA + 2 oxidized ferredoxin + 2-oxoglutarate | intracellular | 1.2.7.3 | L2BAMS4_00056 or L2BAMS4_00057 or L2BAMS4_00415 or L2BAMS4_00585 | -
MNXR4414_i: ATP:pyruvate,water phosphotransferase | H2O + pyruvate + ATP <=> 2 H(+) + AMP + phosphoenolpyruvate + phosphate | intracellular | 2.7.9.2 | L2BAMS4_00343 | -
MNXR4381_i: phosphate:oxaloacetate carboxy-lyase (adding phosphate;phosphoenolpyruvate-forming) | H(+) + oxaloacetate + phosphate <=> CO(2) + H2O + phosphoenolpyruvate | intracellular | 4.1.1.31 | L2BAMS4_00750 | -
MNXR3642_i: 5,10-methylenetetrahydrofolate:NADP+ oxidoreductase | (6R)-5,10-methylenetetrahydrofolate + NADP(+) <=> (6R)-5,10-methenyltetrahydrofolate + NADPH | intracellular | 1.5.1.5 | L2BAMS4_00081 or MetaCyc_GJU4_82_MONOMER | -
MNXR3641_i: 5,10-Methenyltetrahydrofolate 5-hydrolase (decyclizing) | H2O + (6R)-5,10-methenyltetrahydrofolate <=> H(+) + 10-formyltetrahydrofolate(2-) | intracellular | 3.5.4.9, 6.3.4.3 | L2BAMS4_00081 or MetaCyc_GJU4_82_MONOMER | -
MNXR2319_i: Formate:tetrahydrofolate ligase (ADP-forming) | ATP + formate + (6S)-5,6,7,8-tetrahydrofolate <=> 10-formyltetrahydrofolate(2-) + ADP + phosphate | intracellular | 3.5.4.9, 6.3.4.3 | - | -
MNXR443_i: citrate hydro-lyase (cis-aconitate-forming) | H2O + cis-aconitate(3-) <=> citrate | intracellular | 4.2.1.3, 4.2.1.4 | - | -